A KEGG organism pathway
Organism: Acinetobacter baumannii AB307-0294 (Prokaryotes > Bacteria > other Gammaproteobacteria > Acinetobacter)
Derived from the reference map by orthology, which does not show that the pathway is active here.

[Interactions and regulation (reference wiring, genes placed by orthology)]
cnrB/acrA binds mdtC/mexB_1/mexB_2.
The complex of cnrB/acrA + mdtC/mexB_1/mexB_2 binds tolC_2/ABBFA_00853 [tolC].
lpxA activates KDO2-lipid A.

[Genes]
eptA (ABBFA_00715): Phosphoethanolamine transferase EptA [K03760; EC 2.7.8.43]
mucD_1 (ABBFA_00912): putative periplasmic serine endoprotease DegP-like precursor [K04771; EC 3.4.21.107]
dsbA (ABBFA_03444): Thiol:disulfide interchange protein DsbA precursor [K03673; EC 1.8.4.15]
ppiA (ABBFA_03467): Peptidyl-prolyl cis-trans isomerase A precursor [K03767; EC 5.2.1.8]
cnrB (ABBFA_00646): Nickel and cobalt resistance protein CnrB [K03585]
acrA (ABBFA_00732): Multidrug efflux pump subunit AcrA precursor [K03585]
mdtC (ABBFA_00645): Multidrug resistance protein MdtC [K18138]
mexB_1 (ABBFA_00731): Multidrug resistance protein MexB [K18138]
mexB_2 (ABBFA_00808): Multidrug resistance protein MexB [K18138]
ABBFA_00853: Outer membrane efflux protein [K12340]
tolC_2 (ABBFA_03250): Outer membrane protein TolC precursor [K12340]
lpxA (ABBFA_01462): Acyl-[acyl-carrier-protein]--UDP-N-acetylglucosamine O-acyltransferase [K00677; EC 2.3.1.129]

Name of this pathway: Cationic antimicrobial peptide (CAMP) resistance - Acinetobacter baumannii AB307-0294
KEGG pathway abb01503
Class: Human Diseases > Drug resistance: antimicrobial

Cationic antimicrobial peptides (CAMPs) play an important role in host defense against microbial infection and are key components of the innate immune response. These are found among all classes of life ranging from prokaryotes to humans. In addition to the natural peptides, thousands of synthetic variants have been produced. CAMPs weaken the integrity of the bacterial inner and outer membranes and subsequently kill bacterial cells. On the other hand, bacteria have developed a number of mechanisms against CAMPs. These resistance mechanisms include decreased affinity to CAMPs by substitution of anionic cell surface constituents with cationic molecules; biosynthesis and crosslinking of cell envelope components; external trapping mechanisms that bind or neutralize the CAMPs by direct secretion of proteins, or the release of CAMPs binding molecules from the host cell surface; membrane efflux pumps; and production of peptidases.
